Mannose type O-glycan biosynthesis - Streptomyces malaysiensis subsp. malaysiensis CGMCC0516
KEGG pathway sauo00515
Organism: Streptomyces malaysiensis subsp. malaysiensis CGMCC0516 (Prokaryotes > Bacteria > Actinomycetota > Streptomyces)
Genes are placed on KEGG's reference pathway by orthology. The organism may not use every step.
Only part of this genome's gene assignments is listed here.
Class: Metabolism > Glycan biosynthesis and metabolism

Reactions
  Dolichyl phosphate D-mannose + [Protein]-L-serine => (Man)1 (Ser/Thr)1. Dolichyl phosphate D-mannose + [Protein]-L-serine <=> Dolichyl phosphate + G13027 (R07620, EC 2.4.1.109). Catalysed by dolichyl-phosphate-mannose-protein mannosyltransferase: BV401_27480.
